AGORA2 Escherichia coli H730: Ubiquinone and other terpenoid-quinone biosynthesis
Organism: Escherichia coli H730
27 reactions and 17 genes.

1. oxidoreductase, EC 1.14.13.-
   2-Octaprenyl-3-methyl-6-methoxy-1,4-benzoquinone + NADPH + O2 → H2O + NADP+ + 2-Octaprenyl-3-methyl-5-hydroxy-6-methoxy-1,4-benzoquinone  (cytosol)
   Genes: 656413.3.1017_16.peg
   MetaNetX MNXR60025

2. 3-demethylubiquinone-9 3-o-methyltransferase, EC 2.1.1.64
   S-Adenosyl-L-methionine + 2-Octaprenyl-3-methyl-5-hydroxy-6-methoxy-1,4-benzoquinone ⇌ S-Adenosyl-L-homocysteine + Ubiquinone-8  (cytosol)
   Genes: 656413.3.263_11.peg or 656413.3.263_11.peg or 656413.3.3967_11.peg or 656413.3.3967_11.peg
   MetaNetX MNXR85363

3. S-adenosylmethione,2-demthylmenaquinone methyltransferase (menaquinone 7)
   S-Adenosyl-L-homocysteine + Menaquinol 7 + NADP+ → 2-Demethylmenaquinone 7 + S-Adenosyl-L-methionine + NADPH  (cytosol)
   MetaNetX MNXR93929

4. 1,4-dihydroxy-2-naphthoate polyprenyltransferase, EC 2.5.1.74
   2-Demethylmenaquinone 7 + CO2 + NADH + Diphosphate → 1,4-Dihydroxy-2-naphthoate + all-trans-Heptaprenyl diphosphate + NAD+  (cytosol)
   MetaNetX MNXR79883

5. 1,4-dihydroxy-2-naphthoate octaprenyltransferase
   1,4-Dihydroxy-2-naphthoate + all-trans-Octaprenyl diphosphate → 2-Demethylmenaquinone 8 + CO2 + H+ + Diphosphate  (cytosol)
   Genes: 656413.3.3031.peg

6. S-adenosylmethione:2-demthylmenaquinone methyltransferase (menaquinone 8)
   2-Demethylmenaquinone 8 + S-Adenosyl-L-methionine ⇌ S-Adenosyl-L-homocysteine + H+ + Menaquinone 8  (cytosol)
   Genes: 656413.3.2891.peg
   MetaNetX MNXR68360

7. 1,4-dihydroxy-2-naphthoate octaprenyltransferase, EC 2.5.1.74
   1,4-Dihydroxy-2-naphthoate + H+ + all-trans-Octaprenyl diphosphate → 2-Demethylmenaquinol 8 + CO2 + Diphosphate  (cytosol)
   MetaNetX MNXR55224

8. S-adenosylmethione:2-demthylmenaquinole methyltransferase (menaquinone 8), EC 2.1.1.163
   2-Demethylmenaquinol 8 + S-Adenosyl-L-methionine → S-Adenosyl-L-homocysteine + H+ + Menaquinol 8  (cytosol)
   MetaNetX MNXR710

9. 3-Dimethylubiquinonol 3-methyltransferase, EC 2.1.1.64
   2-Octaprenyl-3-methyl-5-hydroxy-6-methoxy-1,4-benzoquinol + S-Adenosyl-L-methionine → S-Adenosyl-L-homocysteine + H+ + Ubiquinol-8  (cytosol)
   MetaNetX MNXR1632

10. 2-octaprenyl-6-hydroxyphenol methylase, EC 2.1.1.222, 2.1.1.64
   2-Octaprenyl-6-hydroxyphenol + S-Adenosyl-L-methionine → 2-Octaprenyl-6-methoxyphenol + S-Adenosyl-L-homocysteine + H+  (cytosol)
   Genes: 656413.3.263_11.peg or 656413.3.263_11.peg or 656413.3.3967_11.peg or 656413.3.3967_11.peg
   MetaNetX MNXR3953

11. 2-octaprenyl-6-methoxyphenol hydroxylase, EC 1.14.13.-
   2-Octaprenyl-6-methoxyphenol + O2 → 2-Octaprenyl-6-methoxy-1,4-benzoquinone + H2O  (cytosol)
   Genes: 656413.3.3296.peg
   MetaNetX MNXR80794

12. 2-octaprenyl-6-methoxyphenol hydroxylase (anaerobic), EC 1.14.13.-
   2-Octaprenyl-6-methoxyphenol + 2 ATP + 3 H2O + NAD+ → 2-Octaprenyl-6-methoxy-1,4-benzoquinol + 2 ADP + 3 H+ + NADH + 2 phosphate  (cytosol)

13. 2-Octaprenyl-6-methoxy-benzoquinol methylase, EC 2.1.1.201
   2-Octaprenyl-6-methoxy-1,4-benzoquinol + S-Adenosyl-L-methionine → 2-Octaprenyl-3-methyl-6-methoxy- 1,4-benzoquinol + S-Adenosyl-L-homocysteine + H+  (cytosol)
   MetaNetX MNXR69584

14. 2-Octaprenyl-3-methyl-6-methoxy-1,4-benzoquinol hydroxylase (anaerobic), EC 1.14.13.-
   2-Octaprenyl-3-methyl-6-methoxy- 1,4-benzoquinol + 2 ATP + 3 H2O + NAD+ → 2-Octaprenyl-3-methyl-5-hydroxy-6-methoxy-1,4-benzoquinol + 2 ADP + 3 H+ + NADH + 2 phosphate  (cytosol)
   MetaNetX MNXR69587

15. Chorismate pyruvate lyase, EC 4.1.3.40
   chorismate → 4-hydroxybenzoate + Pyruvate  (cytosol)
   Genes: 656413.3.3141_1.peg
   MetaNetX MNXR1161

16. Hydroxybenzoate octaprenyltransferase, EC 2.5.1.39
   4-hydroxybenzoate + all-trans-Octaprenyl diphosphate → 3-Octaprenyl-4-hydroxybenzoate + Diphosphate  (cytosol)
   Genes: 656413.3.3142_4.peg
   MetaNetX MNXR55621

17. Octaprenyl-hydroxybenzoate decarboxylase, EC 4.1.1.-
   3-Octaprenyl-4-hydroxybenzoate + H+ → 2-Octaprenylphenol + CO2  (cytosol)
   Genes: 656413.3.2899_6.peg
   MetaNetX MNXR3978

18. 2-Octaprenylphenol hydroxylase (anaerobic)
   2-Octaprenylphenol + 2 ATP + 3 H2O + NAD+ → 2-Octaprenyl-6-hydroxyphenol + 2 ADP + 3 H+ + NADH + 2 phosphate  (cytosol)
   MetaNetX MNXR3981

19. 2 succinyl 6 hydroxy 2 4 cyclohexadiene 1 carboxylate synthase, EC 4.2.99.20, 2.2.1.9
   2-Oxoglutarate + H+ + Isochorismate ⇌ 2-Succinyl-6-hydroxy-2,4-cyclohexadiene-1-carboxylate + CO2 + Pyruvate  (cytosol)
   MetaNetX MNXR27537

20. O-succinylbenzoate-CoA synthase, EC 4.2.1.-
   2-Succinyl-6-hydroxy-2,4-cyclohexadiene-1-carboxylate → H2O + o-Succinylbenzoate  (cytosol)
   Genes: 656413.3.3934.peg
   MetaNetX MNXR4945

21. o-succinylbenzoate-CoA ligase, EC 6.2.1.26
   ATP + CoA + o-Succinylbenzoate → AMP + Diphosphate + O-Succinylbenzoyl-CoA  (cytosol)
   Genes: 656413.3.3935.peg
   MetaNetX MNXR4944

22. 1,4-dihydroxy-2-naphthoyl-CoA synthase
   H+ + O-Succinylbenzoyl-CoA → 1,4-Dihydroxy-2-naphthoyl-CoA + H2O  (cytosol)
   Genes: ESSG_RS05325

23. 1,4-dihydroxy-2-naphthoyl-CoA hydrolase
   1,4-Dihydroxy-2-naphthoyl-CoA + H2O → CoA + 1,4-Dihydroxy-2-naphthoate + H+  (cytosol)
   Genes: 656413.3.4434.peg

24. naphthoate synthase, EC 4.1.3.36
   O-Succinylbenzoyl-CoA → CoA + 1,4-Dihydroxy-2-naphthoate  (cytosol)
   Genes: 656413.3.3933.peg
   MetaNetX MNXR3857

25. isochorismate synthase, EC 5.4.99.6
   chorismate ⇌ Isochorismate  (cytosol)
   Genes: 656413.3.3930.peg
   MetaNetX MNXR3070

26. 2-succinyl-5-enolpyruvyl-6-hydroxy-3-cyclohexene-1-carboxylic-acid synthase, EC 2.2.1.9
   2-Oxoglutarate + H+ + Isochorismate → 2-Succinyl-5-enolpyruvyl-6-hydroxy-3-cyclohexene-1-carboxylate + CO2  (cytosol)
   Genes: 656413.3.3931.peg
   MetaNetX MNXR57284

27. 2-succinyl-6-hydroxy-2,4-cyclohexadiene-1-carboxylate synthase, EC 4.2.99.20
   2-Succinyl-5-enolpyruvyl-6-hydroxy-3-cyclohexene-1-carboxylate → 2-Succinyl-6-hydroxy-2,4-cyclohexadiene-1-carboxylate + Pyruvate  (cytosol)
   Genes: 656413.3.3932.peg
   MetaNetX MNXR57288